One subsystem of Path2Models BMID000000142627, a genome-scale metabolic model of Psychromonas sp. CNPT3: 1 reaction and 2 genes.
The model assigns no subsystems; reactions are grouped by the KEGG pathway of their KEGG reaction, so a group may be only a fragment of its pathway. Arrows are two-way because the pipeline did not curate directions.

reaction | equation | compartment | EC | gene rule | PMID
L-Valine:2-oxoglutarate aminotransferase | 3-methyl-2-oxobutanoate + L-glutamate <=> L-valine zwitterion + 2-oxoglutarate | intracellular | 2.6.1.42, 2.6.1.6 | PCNPT3_00030 or PCNPT3_08170 | -

Genes: PCNPT3_00030, PCNPT3_08170

Subsystem: Glucosinolate biosynthesis